Glycine, serine and threonine metabolism in Saccharomyces cerevisiae S288C
Subsystem of Model Exported from COBRA Toolbox (hongzhonglu/yeast_GEM_multi_omics_analysis), a genome-scale metabolic model of Saccharomyces cerevisiae S288C. It holds 26 reactions and 20 genes.

reaction | equation | compartment | EC | gene rule | PMID
r_0215: aspartate kinase | ATP + L-aspartate => 4-phospho-L-aspartate + ADP | cytoplasm | - | HOM3 | -
r_0219: aspartate-semialdehyde dehydrogenase | 4-phospho-L-aspartate + H+ + NADPH => L-aspartate 4-semialdehyde + NADP(+) + phosphate | cytoplasm | - | HOM2 | -
r_0546: homoserine dehydrogenase (NADH) | H+ + L-aspartate 4-semialdehyde + NADH => L-homoserine + NAD | cytoplasm | - | HOM6 | -
r_0548: homoserine kinase | ATP + L-homoserine => ADP + H+ + O-phospho-L-homoserine | cytoplasm | - | THR1 | -
r_1041: threonine synthase | H2O + O-phospho-L-homoserine => L-threonine + phosphate | cytoplasm | - | THR4 | -
r_0692: L-threonine deaminase | L-threonine => 2-oxobutanoate + ammonium | cytoplasm | - | CHA1 | -
r_1040: threonine aldolase | L-threonine => acetaldehyde + L-glycine | cytoplasm | - | GLY1 | -
r_0502: glycine hydroxymethyltransferase | L-serine + THF <=> 5,10-methylenetetrahydrofolate + H2O + L-glycine | cytoplasm | - | SHM2 | -
r_0547: homoserine dehydrogenase (NADP) | H+ + L-aspartate 4-semialdehyde + NADPH => L-homoserine + NADP(+) | cytoplasm | - | HOM6 | -
r_0676: L-allo-threonine dehydrogenase | L-allothreonine + NADP(+) <=> H+ + L-2-amino-3-oxobutanoate + NADPH | cytoplasm | - | ORA1 | -
r_0500: glycine C-acetyltransferase | CoA + L-2-amino-3-oxobutanoate => acetyl-CoA + L-glycine | cytoplasm | - | - | -
r_1872: L-2-amino-3-oxobutanoate decarboxylation (spontaneous) | H+ + L-2-amino-3-oxobutanoate => aminoacetone + CO2 | cytoplasm | - | - | -
r_0200: Aminoacetone:oxygen oxidoreductase(deaminating)(flavin-containing) | aminoacetone + H2O + oxygen => ammonium + hydrogen peroxide + methylglyoxal | cytoplasm | - | - | -
r_0690: L-serine dehydrogenase | L-serine + NADP(+) => H+ + L-alpha-formylglycine + NADPH | cytoplasm | - | ORA1 | -
r_0503: glycine hydroxymethyltransferase | L-serine + THF <=> 5,10-methylenetetrahydrofolate + H2O + L-glycine | cytoplasm | - | SHM1 | -
r_0501: glycine cleavage system | L-glycine + NAD + THF => 5,10-methylenetetrahydrofolate + ammonium + CO2 + NADH | cytoplasm | - | GCV3 and GCV1 and LPD1 and GCV2 | -
r_0675: L-allo-threonine aldolase | L-allothreonine => acetaldehyde + L-glycine | cytoplasm | - | GLY1 | -
r_0693: L-threonine deaminase | L-threonine => 2-oxobutanoate + ammonium | cytoplasm | - | ILV1 | -
r_0891: phosphoglycerate dehydrogenase | 3-phosphonato-D-glycerate(3-) + NAD => 3-phospho-hydroxypyruvate + H+ + NADH | cytoplasm | - | SER3 or SER33 | -
r_0918: phosphoserine transaminase | 3-phospho-hydroxypyruvate + L-glutamate => 2-oxoglutarate + 3-phospho-serine | cytoplasm | - | SER1 | -
r_4570: phosphoglycerate dehydrogenase | NAD + 2-hydroxyglutarate <=> 2-oxoglutarate + H+ + NADH | cytoplasm | - | SER33 or SER3 | -
r_0917: phosphoserine phosphatase (L-serine) | 3-phospho-serine + H2O => L-serine + phosphate | cytoplasm | - | SER2 | -
r_0309: cystathionine beta-synthase | L-homocysteine + L-serine => H2O + L-cystathionine | cytoplasm | - | CYS4 | -
r_0689: L-serine deaminase | L-serine => ammonium + pyruvate | cytoplasm | - | CHA1 | -
r_4344: acid phosphatase / phosphotransferase | H2O + O-phospho-L-threonine => L-threonine + phosphate | cytoplasm | - | - | -
r_4407: D-O-Phosphoserine phosphohydrolase | H2O + O-phosphonatooxy-D-serine(2-) <=> phosphate + D-Serine | cytoplasm | - | - | -

Genes: HOM3, HOM2, CYS4, GCV3, GCV1, LPD1, GCV2, SHM2, SHM1, HOM6, THR1, GLY1, ORA1, CHA1, ILV1, SER3, SER33, SER2, SER1, THR4